Tryptophan metabolism - Chlamydia pecorum W73
KEGG pathway cper00380
Organism: Chlamydia pecorum W73 (Prokaryotes > Bacteria > Chlamydiota > Chlamydia)
Derived from the reference map by orthology, which does not show that the pathway is active here.
Class: Metabolism > Amino acid metabolism

Reactions:
  3-Hydroxy-L-kynurenine => 3-Hydroxyanthranilate. 3-Hydroxy-L-kynurenine + H2O <=> 3-Hydroxyanthranilate + L-Alanine (R02668, EC 3.7.1.3). Catalysed by kynureninase: kynU (CPE2_0672).
  L-Formylkynurenine => Formylanthranilate. L-Formylkynurenine + H2O <=> Formylanthranilate + L-Alanine (R03936, EC 3.7.1.3). Catalysed by kynureninase: kynU.
  L-Kynurenine => Anthranilate. L-Kynurenine + H2O <=> Anthranilate + L-Alanine (R00987, EC 3.7.1.3). Catalysed by kynureninase: kynU.
  2-Oxoadipate => Glutaryl-CoA. 2-Oxoadipate + CoA + NAD+ <=> Glutaryl-CoA + CO2 + NADH + H+ (R01933, EC 1.2.1.-). Catalysed by dihydrolipoyl dehydrogenase: lpdA (CPE2_0893); 2-oxoglutarate dehydrogenase E2 component (dihydrolipoamide succinyltransferase): sucB (CPE2_0405), CPE2_0223.
